One subsystem of Bordetella_SEED_model (cristalzucsd/Achromobacter_xylosoxidans), a genome-scale metabolic model of Achromobacter: 7 reactions and 6 genes.
The model file names no subsystems; reactions are grouped by the subsystem or pathway that their identifiers have in BiGG, VMH, KEGG or MetaCyc, so a group may be only a fragment of its pathway.

reaction | equation | compartment | EC | gene rule | PMID
UDP N acetylmuramoyl L alanyl D glutamate L lysine gamma ligase ADP forming | ATP + L-Lysine + UDP-N-acetylmuramoyl-L-alanyl-D-glutamate ⇌ H+ + ADP + Phosphate + UDP-N-acetylmuramoyl-L-alanyl-D-glutamyl-L-lysine | cytosol_0 | 6.3.2.7 | fig or 222.273.peg.5833 | -
undecaprenyl diphosphate phosphohydrolase | H2O + Bactoprenyl diphosphate → 2 H+ + Phosphate + Undecaprenylphosphate | cytosol_0 | 3.6.1.27 | fig or 222.273.peg.4431 | -
UDPMurAcoyl L Ala D gamma Glu L Lys D Ala D Ala undecaprenyl phosphate phospho N acetylmuramoyl pentapeptide transferase | Undecaprenylphosphate + UDPMurAc(oyl-L-Ala-D-gamma-Glu-L-Lys-D-Ala-D-Ala) ⇌ UMP + MurAc(oyl-L-Ala-D-gamma-Glu-L-Lys-D-Ala-D-Ala)-diphospho- undecaprenol | cytosol_0 | 2.7.8.13 | fig or 222.273.peg.884 | -
UDP N acetylmuramoyl L alanyl gamma D glutamyl meso 2 6 diaminopimeloyl D alanyl D alanine undecaprenyl phosphate phospho N acetylmuramoyl pentapeptide transferase | Undecaprenylphosphate + UDP-N-acetylmuramoyl-L-alanyl-D-glutamyl-6-carboxy-L-lysyl-D-alanyl- D-alanine ⇌ Undecaprenyl-diphospho-N-acetylmuramoyl-L-alanyl-D-glutamyl-meso-2-6-diaminopimeloyl-D-alanyl-D-alanine + UMP | cytosol_0 | 2.7.8.13 | fig or 222.273.peg.884 | -
UDP N acetyl D glucosamine undecaprenyl diphospho N acetylmuramoyl L alanyl gamma D glutamyl meso 2 6 diaminopimeloyl D alanyl D alanine 4 beta N acetylglucosaminlytransferase | UDP-N-acetylglucosamine + Undecaprenyl-diphospho-N-acetylmuramoyl-L-alanyl-D-glutamyl-meso-2-6-diaminopimeloyl-D-alanyl-D-alanine ⇌ UDP + Undecaprenyl-diphospho-N-acetylmuramoyl--N-acetylglucosamine-L-ala-D-glu-meso-2-6-diaminopimeloyl-D-ala-D-ala | cytosol_0 | 2.4.1.227 | fig or 222.273.peg.887 | -
UDP N acetyl D glucosamine N acetyl alpha D muramyloyl L Ala gamma D Glu L Lys D Ala D Ala diphosphoundecaprenol 4 beta N acetylglucosaminlytransferase | UDP-N-acetylglucosamine + MurAc(oyl-L-Ala-D-gamma-Glu-L-Lys-D-Ala-D-Ala)-diphospho- undecaprenol ⇌ UDP + Undecaprenyl-diphospho-N-acetylmuramoyl-(N-acetylglucosamine)-L-alanyl-gamma-D-glutamyl-L-lysyl-D-alanyl-D-alanine | cytosol_0 | 2.4.1.227 | fig or 222.273.peg.887 | -
Undecaprenyl diphospho N acetylmuramoyl N acetylglucosamine L alanyl gamma D glutamyl L lysyl D alanyl D alanine ammonia ligase ADP forming | ATP + NH3 + Undecaprenyl-diphospho-N-acetylmuramoyl-(N-acetylglucosamine)-L-alanyl-gamma-D-glutamyl-L-lysyl-D-alanyl-D-alanine → H+ + ADP + Phosphate + Undecaprenyl-diphospho-N-acetylmuramoyl-(N-acetylglucosamine)-L-alanyl-D-isoglutaminyl-L-lysyl-D-alanyl-D-alanine | cytosol_0 | 6.3.5.- | fig or 222.273.peg.3202 | -

Subsystem: Peptidoglycan biosynthesis